yeast-GEM (sys-bio/antimony): Biosynthesis of unsaturated fatty acids
Organism: an organism or community that the file does not name
5 reactions and 5 genes.
The model file names no subsystems; reactions are grouped by the subsystem or pathway that their identifiers have in BiGG, VMH, KEGG or MetaCyc, so a group may be only a fragment of its pathway.

- malonyl-CoA + H+ + palmitoyl-CoA -> CO2 + CoA + 3-oxooctadecanoyl-CoA in the endoplasmic reticulum membrane. elongase II (3-oxooctadecanoyl-CoA) (EC 2.3.1.199), encoded by ELO2. PMID 22345606.
- H+ + 3-oxooctadecanoyl-CoA + NADPH -> NADP(+) + 3-hydroxyoctadecanoyl-CoA in the endoplasmic reticulum membrane. B-ketoacyl-CoA reductase (3-hydroxyoctadecanoyl-CoA) (EC 1.1.1.330), encoded by IFA38. PMID 22345606.
- 3-hydroxyoctadecanoyl-CoA <-> H2O + trans-octadec-2-enoyl-CoA in the endoplasmic reticulum membrane. B-hydroxyacyl-CoA dehydratase (trans-octadec-2-enoyl-CoA) (EC 4.2.1.134), encoded by PHS1. PMID 22345606.
- H+ + NADPH + trans-octadec-2-enoyl-CoA -> stearoyl-CoA + NADP(+) in the endoplasmic reticulum membrane. trans-2-enoyl-CoA reductase (n-C18:0CoA) (EC 1.3.1.93), encoded by TSC13. PMID 22345606.
- H2O + oleoyl-CoA -> CoA + H+ + oleate in the peroxisome. peroxisomal acyl-CoA thioesterase (18:1) (EC 3.1.2.2), encoded by TES1. PMID 16490786.